Path2Models BMID000000142005: Phenylalanine, tyrosine and tryptophan biosynthesis
Organism: Myxococcus fulvus (strain ATCC BAA-855 / HW-1)
28 reactions and 44 genes.
The model assigns no subsystems; reactions are grouped by the KEGG pathway of their KEGG reaction, so a group may be only a fragment of its pathway. Arrows are two-way because the pipeline did not curate directions.

1. L-serine hydro-lyase [adding 1-C-(indol-3-yl)glycerol 3-phosphate; L-tryptophan and glyceraldehyde-3-phosphate-forming] (MNXR5139_i), EC 4.2.1.20
   H2O + D-glyceraldehyde 3-phosphate + L-tryptophan zwitterion <=> L-serine + (1S,2R)-1-C-(indol-3-yl)glycerol 3-phosphate(2-)  (intracellular)
   Genes: LILAB_15940 or LILAB_15945 or MetaCyc_GJEO_3175_MONOMER
   KEGG R02722

2. (1S,2R)-1-C-(indol-3-yl)glycerol 3-phosphate D-glyceraldehyde-3-phosphate-lyase (MNXR5141_i), EC 4.1.2.8, 4.2.1.20
   indole + D-glyceraldehyde 3-phosphate <=> (1S,2R)-1-C-(indol-3-yl)glycerol 3-phosphate(2-)  (intracellular)
   Genes: LILAB_15940 or MetaCyc_GJEO_3174_MONOMER or MetaCyc_GJEO_3175_MONOMER
   KEGG R02340

3. 1-(2-Carboxyphenylamino)-1-deoxy-D-ribulose-5-phosphate carboxy-lyase(cyclizing) (MNXR3091_i), EC 4.1.1.48
   H(+) + 1-(2-carboxylatophenylamino)-1-deoxy-D-ribulose 5-phosphate(3-) <=> CO(2) + H2O + (1S,2R)-1-C-(indol-3-yl)glycerol 3-phosphate(2-)  (intracellular)
   Genes: LILAB_15955 or MetaCyc_GJEO_3177_MONOMER
   KEGG R03508

4. prephenate hydro-lyase (decarboxylating; phenylpyruvate-forming) (MNXR4404_i), EC 1.3.1.12, 4.2.1.51, 4.2.1.91
   H(+) + prephenate <=> CO(2) + H2O + keto-phenylpyruvate  (intracellular)
   Genes: LILAB_23880 or LILAB_23885 or MetaCyc_GJEO_4777_MONOMER or MetaCyc_GJEO_4778_MONOMER
   KEGG R01373

5. L-arogenate hydro-lyase (decarboxylating; L-phenylalanine-forming) (MNXR8552_i), EC 4.2.1.51, 4.2.1.91
   H(+) + L-arogenate(1-) <=> CO(2) + H2O + L-phenylalanine  (intracellular)
   Genes: LILAB_23880 or LILAB_23885
   KEGG R00691

6. Prephenate:NADP+ oxidoreductase(decarboxylating) (MNXR4403_i), EC 1.3.1.13, 1.3.1.43
   CO(2) + 3-(4-hydroxyphenyl)pyruvate + NADPH <=> NADP(+) + prephenate  (intracellular)
   Genes: MetaCyc_GJEO_3397_MONOMER
   KEGG R01730

7. Shikimate:NADP+ 3-oxidoreductase (MNXR55917_i), EC 1.1.1.25, 1.1.1.282
   H(+) + NADPH + 3-Dehydroshikimate <=> NADP(+) + shikimate  (intracellular)
   Genes: MetaCyc_GJEO_5118_MONOMER
   KEGG R02413

8. ATP:shikimate 3-phosphotransferase (MNXR4842_i), EC 2.7.1.71
   H(+) + 3-phosphoshikimate + ADP <=> ATP + shikimate  (intracellular)
   Genes: LILAB_25590 or MetaCyc_GJEO_5119_MONOMER
   KEGG R02412

9. Chorismate pyruvatemutase (MNXR1159_i), EC 5.4.99.5
   chorismate(2-) <=> prephenate  (intracellular)
   Genes: LILAB_23885 or MetaCyc_GJEO_3397_MONOMER or MetaCyc_GJEO_4778_MONOMER
   KEGG R01715

10. Prephenate:NAD+ oxidoreductase(decarboxylating) (MNXR4402_i), EC 1.3.1.12, 1.3.1.43, 1.3.1.52
   prephenate + NAD(+) <=> NADH(2-) + CO(2) + 3-(4-hydroxyphenyl)pyruvate  (intracellular)
   Genes: MetaCyc_GJEO_3397_MONOMER
   KEGG R01728

11. L-tyrosine:2-oxoglutarate aminotransferase (MNXR32524_i), EC 2.6.1.1, 2.6.1.5, 2.6.1.57, 2.6.1.9
   2-oxoglutarate + L-tyrosine zwitterion <=> 3-(4-hydroxyphenyl)pyruvate + L-glutamate  (intracellular)
   Genes: LILAB_06190 or LILAB_24705 or LILAB_28305 or LILAB_29280 or MetaCyc_GJEO_5394_MONOMER
   KEGG R00734

12. L-Tyrosine:oxygen oxidoreductase (deaminating) (MNXR14134_i), EC 1.4.3.2
   H(+) + H2O + dioxygen + L-tyrosine zwitterion <=> H(+) + NH4(+) + 3-(4-hydroxyphenyl)pyruvate + hydrogen peroxide  (intracellular)
   Genes: LILAB_06190 or LILAB_24705 or LILAB_28305 or LILAB_29280
   KEGG R00729

13. L-tyrosine:pyruvate aminotransferase (MNXR18726_i), EC 2.6.1.58
   pyruvate + L-tyrosine zwitterion <=> 3-(4-hydroxyphenyl)pyruvate + L-alanine zwitterion  (intracellular)
   Genes: LILAB_06190 or LILAB_24705 or LILAB_28305 or LILAB_29280
   KEGG R09254

14. L-phenylalanine:pyruvate aminotransferase (MNXR8072_i), EC 2.6.1.58
   pyruvate + L-phenylalanine <=> keto-phenylpyruvate + L-alanine zwitterion  (intracellular)
   Genes: LILAB_06190 or LILAB_24705 or LILAB_28305 or LILAB_29280
   KEGG R00692

15. L-Phenylalanine:2-oxoglutarate aminotransferase (MNXR32168_i), EC 2.6.1.1, 2.6.1.24, 2.6.1.42, 2.6.1.5, 2.6.1.57, 2.6.1.58, 2.6.1.60, 2.6.1.7, 2.6.1.9
   2-oxoglutarate + L-phenylalanine <=> keto-phenylpyruvate + L-glutamate  (intracellular)
   Genes: LILAB_28305 or LILAB_29280 or LILAB_06190 or LILAB_24705 or MetaCyc_GJEO_4942_MONOMER
   KEGG R00694

16. Chorismate pyruvate-lyase (amino-accepting) (MNXR32743_i), EC 4.1.3.27
   H(+) + anthranilate + pyruvate + L-glutamate <=> chorismate(2-) + L-glutamine zwitterion  (intracellular)
   Genes: LILAB_00790 or LILAB_15910 or LILAB_15915 or MetaCyc_GJEO_3168_MONOMER
   KEGG R00986

17. 5-O-(1-Carboxyvinyl)-3-phosphoshikimate phosphate-lyase (chorismate-forming) (MNXR1160_i), EC 4.2.3.5
   chorismate(2-) + phosphate <=> 5-O-(1-carboxylatovinyl)-3-phosphonatoshikimate  (intracellular)
   Genes: LILAB_25580 or MetaCyc_GJEO_5117_MONOMER
   KEGG R01714

18. Phosphoenolpyruvate:3-phosphoshikimate 5-O-(1-carboxyvinyl)-transferase (MNXR4464_i), EC 2.5.1.19
   3-phosphoshikimate + phosphoenolpyruvate <=> 5-O-(1-carboxylatovinyl)-3-phosphonatoshikimate + phosphate  (intracellular)
   Genes: LILAB_25570 or MetaCyc_GJEO_5115_MONOMER
   KEGG R03460

19. chorismate pyruvate-lyase (amino-accepting; anthranilate-forming) (MNXR729_i), EC 4.1.3.27
   H(+) + anthranilate + H2O + pyruvate <=> NH4(+) + chorismate(2-)  (intracellular)
   Genes: LILAB_00790 or LILAB_15910 or LILAB_15915
   KEGG R00985

20. L-phenylalanine:NAD+ oxidoreductase (deaminating) (MNXR7121_i), EC 1.4.1.20, 1.4.1.9
   H2O + NAD(+) + L-phenylalanine <=> H(+) + NADH(2-) + NH4(+) + keto-phenylpyruvate  (intracellular)
   Genes: LILAB_06190 or LILAB_24705 or LILAB_28305 or LILAB_29280
   KEGG R00688

21. L-Phenylalanine:oxygen oxidoreductase (deaminating) (MNXR10200_i), EC 1.4.3.2
   H2O + dioxygen + L-phenylalanine <=> NH4(+) + keto-phenylpyruvate + hydrogen peroxide  (intracellular)
   Genes: LILAB_06190 or LILAB_24705 or LILAB_28305 or LILAB_29280
   KEGG R00689

22. L-Phenylalanine,tetrahydrobiopterin:oxygen oxidoreductase (4-hydroxylating) (MNXR4243_i), EC 1.14.16.1
   5,6,7,8-tetrahydrobiopterin + dioxygen + L-phenylalanine <=> H2O + D-erythro-7,8-dihydrobiopterin + L-tyrosine zwitterion  (intracellular)
   Genes: LILAB_33600
   KEGG R01795

23. L-serine hydro-lyase (adding indole; L-tryptophan-forming) (MNXR5140_i), EC 4.2.1.122, 4.2.1.20
   H2O + L-tryptophan zwitterion <=> indole + L-serine  (intracellular)
   Genes: LILAB_15945 or LILAB_15940 or MetaCyc_GJEO_3175_MONOMER
   KEGG R00674

24. Phosphoenolpyruvate:D-erythrose-4-phosphate C-(1-carboxyvinyl)transferase (phosphate hydrolysing, 2-carboxy-2-oxoethyl-forming) (MNXR1486_i), EC 2.5.1.54, 4.1.2.15
   H2O + D-erythrose 4-phosphate(2-) + phosphoenolpyruvate <=> 7-phospho-2-dehydro-3-deoxy-D-arabino-heptonate + phosphate  (intracellular)
   Genes: LILAB_15965 or LILAB_23875 or LILAB_26300 or MetaCyc_GJEO_3179_MONOMER or MetaCyc_GJEO_4776_MONOMER or MetaCyc_GJEO_5121_MONOMER or MetaCyc_GJEO_5265_MONOMER
   KEGG R01826

25. 2-Dehydro-3-deoxy-D-arabino-heptonate 7-phosphate phosphate-lyase (cyclyzing) (MNXR1594_i), EC 4.2.3.4, 4.6.1.3
   (-)-3-dehydroquinate + phosphate <=> 7-phospho-2-dehydro-3-deoxy-D-arabino-heptonate  (intracellular)
   Genes: LILAB_25575 or MetaCyc_GJEO_5116_MONOMER
   KEGG R03083

26. N-(5-Phospho-D-ribosyl)anthranilate:pyrophosphate phosphoribosyl-transferase (MNXR55047_i), EC 2.4.2.18
   anthranilate + 5-phosphoribosyl diphosphate <=> diphosphate(3-) + N-(5-phosphonato-beta-D-ribosyl)anthranilate  (intracellular)
   Genes: LILAB_15960 or MetaCyc_GJEO_3178_MONOMER
   KEGG R01073

27. N-(5-Phospho-beta-D-ribosyl)anthranilate ketol-isomerase (MNXR4422_i), EC 5.3.1.24
   N-(5-phosphonato-beta-D-ribosyl)anthranilate <=> 1-(2-carboxylatophenylamino)-1-deoxy-D-ribulose 5-phosphate(3-)  (intracellular)
   Genes: LILAB_15950 or MetaCyc_GJEO_3176_MONOMER
   KEGG R03509

28. 3-Dehydroquinate hydro-lyase (MNXR55233_i), EC 4.2.1.10
   H2O + 3-Dehydroshikimate <=> (-)-3-dehydroquinate  (intracellular)
   Genes: LILAB_01740 or MetaCyc_GJEO_347_MONOMER
   KEGG R03084

Genes: LILAB_15940, LILAB_15945, MetaCyc_GJEO_3175_MONOMER, LILAB_06190, LILAB_24705, LILAB_28305, LILAB_29280, MetaCyc_GJEO_5394_MONOMER, MetaCyc_GJEO_4942_MONOMER, LILAB_33600, LILAB_15965, LILAB_23875, LILAB_26300, MetaCyc_GJEO_3179_MONOMER, MetaCyc_GJEO_4776_MONOMER, MetaCyc_GJEO_5121_MONOMER, MetaCyc_GJEO_5265_MONOMER, LILAB_25580, MetaCyc_GJEO_5117_MONOMER, MetaCyc_GJEO_3174_MONOMER, LILAB_15955, MetaCyc_GJEO_3177_MONOMER, LILAB_15950, MetaCyc_GJEO_3176_MONOMER, LILAB_15960, MetaCyc_GJEO_3178_MONOMER, LILAB_00790, LILAB_15910, LILAB_15915, MetaCyc_GJEO_3168_MONOMER, LILAB_23885, MetaCyc_GJEO_3397_MONOMER, MetaCyc_GJEO_4778_MONOMER, LILAB_23880, MetaCyc_GJEO_4777_MONOMER, LILAB_25570, MetaCyc_GJEO_5115_MONOMER, LILAB_25590, MetaCyc_GJEO_5119_MONOMER, LILAB_01740, MetaCyc_GJEO_347_MONOMER, LILAB_25575, MetaCyc_GJEO_5116_MONOMER, MetaCyc_GJEO_5118_MONOMER